One subsystem of AGORA2 Lactobacillus brevis subsp gravesensis ATCC 27305, a genome-scale metabolic model of Lactobacillus brevis subsp gravesensis ATCC 27305, version 2.01: 11 reactions and 18 genes.
Reactions are grouped by the subsystem they have in other AGORA2 strains.

1. arabinose-5-phosphate isomerase, EC 5.3.1.13
   D-ribulose 5-phosphate(2-) <-> D-Arabinose 5-phosphate  (cytoplasm)
   Genes: 525310.3.peg.1572
   MetaNetX MNXR300

2. L-arabinitol:NADP oxidoreductase, EC 1.1.1.21
   L-arabinitol + Nicotinamide adenine dinucleotide phosphate <-> L-arabinose + proton + Nicotinamide adenine dinucleotide phosphate - reduced  (cytoplasm)
   Genes: 525310.3.peg.1245 or 525310.3.peg.1362 or 525310.3.peg.1425 or 525310.3.peg.277 or 525310.3.peg.320 or 525310.3.peg.432
   MetaNetX MNXR757

3. L-arabinose isomerase, EC 5.3.1.4
   L-arabinose <-> L-Ribulose  (cytoplasm)
   Genes: 525310.3.peg.1423
   MetaNetX MNXR5440

4. glucuronate isomerase (D-glucuronate), EC 5.3.1.12
   D-glucuronate <-> D-Fructuronate  (cytoplasm)
   Genes: 525310.3.peg.1395 or 525310.3.peg.1402
   MetaNetX MNXR2849

5. Mannonate oxidoreductase, EC 1.1.1.57
   D-Mannonate + Nicotinamide adenine dinucleotide <-> D-Fructuronate + proton + Nicotinamide adenine dinucleotide - reduced  (cytoplasm)
   Genes: 525310.3.peg.1394
   MetaNetX MNXR3421

6. glucuronate isomerase (D-galacturonate), EC 5.3.1.12
   D-Galacturonate <-> D-Tagaturonate  (cytoplasm)
   Genes: 525310.3.peg.1395 or 525310.3.peg.1402
   MetaNetX MNXR84894

7. D-mannonate hydrolyase, EC 4.2.1.8
   D-Mannonate -> 2-Dehydro-3-deoxy-D-gluconate + Water  (cytoplasm)
   Genes: 525310.3.peg.894
   MetaNetX MNXR3617

8. 2-dehydro-3-deoxygluconokinase, EC 2.7.1.178, 2.7.1.45
   2-Dehydro-3-deoxy-D-gluconate + ATP -> 2-Dehydro-3-deoxy-D-gluconate 6-phosphate + ADP + proton  (cytoplasm)
   Genes: 525310.3.peg.801 or 525310.3.peg.892 or 525310.3.peg.948

9. L-ribulose-5-phosphate 3-epimerase
   L-Ribulose 5-phosphate <-> L-Xylulose 5-phosphate  (cytoplasm)
   Genes: 525310.3.2339_38.peg
   MetaNetX MNXR5347

10. L-ribulose-phosphate 4-epimerase, EC 5.1.3.4
   L-Ribulose 5-phosphate <-> D-xylulose 5-phosphate(2-)  (cytoplasm)
   Genes: 525310.3.peg.330
   MetaNetX MNXR4588

11. xylose isomerase, EC 5.3.1.5
   aldehydo-D-xylose <-> D-xylulose  (cytoplasm)
   Genes: 525310.3.peg.269
   MetaNetX MNXR93714

Subsystem: Pentose and glucuronate interconversions